Fatty acid biosynthesis in Pseudomonas putida ND6
Subsystem of Path2Models BMID000000142059, a genome-scale metabolic model of Pseudomonas putida ND6. It holds 28 reactions and 19 genes.
The model assigns no subsystems; reactions are grouped by the KEGG pathway of their KEGG reaction, so a group may be only a fragment of its pathway. Arrows are two-way because the pipeline did not curate directions.

1. R07764 (MNXR148_i), EC 4.2.1.134
   H2O + (2E)-Octadecenoyl-[acp] ⇌ 3-Hydroxyoctadecanoyl-[acp]  (intracellular)
   Genes: YSA_02562
   KEGG R07764

2. R07763 (MNXR192_i), EC 1.1.1.100
   H(+) + 3-Oxostearoyl-[acp] + NADPH ⇌ 3-Hydroxyoctadecanoyl-[acp] + NADP(+)  (intracellular)
   Genes: YSA_00165 or YSA_00492 or YSA_01907 or YSA_02046 or YSA_06185 or YSA_09856
   KEGG R07763

3. (3R)-3-Hydroxypalmitoyl-[acyl-carrier-protein]:NADP+ oxidoreductase (MNXR190_i), EC 1.1.1.100, 2.3.1.85, 2.3.1.86
   H(+) + 3-oxopalmitoyl-[acyl-carrier protein] + NADPH ⇌ (3R)-3-Hydroxypalmitoyl-[acyl-carrier protein] + NADP(+)  (intracellular)
   Genes: YSA_00165 or YSA_00492 or YSA_01907 or YSA_02046 or YSA_06185 or YSA_09856
   KEGG R04543

4. (3R)-3-Hydroxypalmitoyl-[acyl-carrier-protein] hydro-lyase (MNXR146_i), EC 2.3.1.85, 2.3.1.86, 4.2.1.59, 4.2.1.61
   H2O + trans-Hexadec-2-enoyl-[acp] ⇌ (3R)-3-Hydroxypalmitoyl-[acyl-carrier protein]  (intracellular)
   Genes: YSA_02562 or YSA_08507
   KEGG R04544

5. (3R)-3-Hydroxytetradecanoyl-[acyl-carrier-protein]:NADP+ oxidoreductase (MNXR188_i), EC 1.1.1.100, 2.3.1.85, 2.3.1.86
   H(+) + 3-Oxotetradecanoyl-[acp] + NADPH ⇌ (3R)-3-Hydroxytetradecanoyl-[acyl-carrier protein] + NADP(+)  (intracellular)
   Genes: YSA_00165 or YSA_00492 or YSA_01907 or YSA_02046 or YSA_06185 or YSA_09856
   KEGG R04566

6. (3R)-3-Hydroxypalmitoyl-[acyl-carrier-protein] hydro-lyase (MNXR144_i), EC 2.3.1.85, 2.3.1.86, 4.2.1.59, 4.2.1.61
   H2O + trans-Tetradec-2-enoyl-[acp] ⇌ (3R)-3-Hydroxytetradecanoyl-[acyl-carrier protein]  (intracellular)
   Genes: YSA_02562 or YSA_08507
   KEGG R04568

7. (3R)-3-Hydroxydodecanoyl-[acyl-carrier-protein]:NADP+ oxidoreductase (MNXR186_i), EC 1.1.1.100, 2.3.1.85, 2.3.1.86
   H(+) + 3-Oxododecanoyl-[acp] + NADPH ⇌ (R)-3-Hydroxydodecanoyl-[acp] + NADP(+)  (intracellular)
   Genes: YSA_00165 or YSA_00492 or YSA_01907 or YSA_02046 or YSA_06185 or YSA_09856
   KEGG R04964

8. (3R)-3-Hydroxybutanoyl-[acyl-carrier-protein] hydro-lyase (MNXR142_i), EC 2.3.1.85, 2.3.1.86, 4.2.1.58, 4.2.1.59, 4.2.1.60, 4.2.1.61
   H2O + trans-Dodec-2-enoyl-[acp] ⇌ (R)-3-Hydroxydodecanoyl-[acp]  (intracellular)
   Genes: YSA_02562 or YSA_08507
   KEGG R04965

9. (3R)-3-Hydroxydecanoyl-[acyl-carrier-protein]:NADP+ oxidoreductase (MNXR185_i), EC 1.1.1.100, 2.3.1.85, 2.3.1.86
   H(+) + 3-Oxodecanoyl-[acp] + NADPH ⇌ (3R)-3-Hydroxydecanoyl-[acyl-carrier protein] + NADP(+)  (intracellular)
   Genes: YSA_00165 or YSA_00492 or YSA_01907 or YSA_02046 or YSA_06185 or YSA_09856
   KEGG R04534

10. (3R)-3-Hydroxybutanoyl-[acyl-carrier-protein] hydro-lyase (MNXR141_i), EC 2.3.1.85, 2.3.1.86, 4.2.1.58, 4.2.1.59, 4.2.1.60, 4.2.1.61
   H2O + trans-Dec-2-enoyl-[acp] ⇌ (3R)-3-Hydroxydecanoyl-[acyl-carrier protein]  (intracellular)
   Genes: YSA_02562 or YSA_08507
   KEGG R04535

11. (3R)-3-Hydroxyoctanoyl-[acyl-carrier-protein]:NADP+ oxidoreductase (MNXR196_i), EC 1.1.1.100, 2.3.1.85, 2.3.1.86
   H(+) + 3-Oxooctanoyl-[acp] + NADPH ⇌ (3R)-3-Hydroxyoctanoyl-[acyl-carrier protein] + NADP(+)  (intracellular)
   Genes: YSA_00165 or YSA_00492 or YSA_01907 or YSA_02046 or YSA_06185 or YSA_09856
   KEGG R04536

12. (3R)-3-Hydroxybutanoyl-[acyl-carrier-protein] hydro-lyase (MNXR152_i), EC 2.3.1.85, 2.3.1.86, 4.2.1.58, 4.2.1.59, 4.2.1.61
   H2O + trans-Oct-2-enoyl-[acp] ⇌ (3R)-3-Hydroxyoctanoyl-[acyl-carrier protein]  (intracellular)
   Genes: YSA_02562 or YSA_08507
   KEGG R04537

13. (3R)-3-Hydroxyhexanoyl-[acyl-carrier-protein]:NADP+ oxidoreductase (MNXR195_i), EC 1.1.1.100, 2.3.1.85, 2.3.1.86
   H(+) + 3-Oxohexanoyl-[acp] + NADPH ⇌ (R)-3-Hydroxyhexanoyl-[acp] + NADP(+)  (intracellular)
   Genes: YSA_00165 or YSA_00492 or YSA_01907 or YSA_02046 or YSA_06185 or YSA_09856
   KEGG R04953

14. (3R)-3-Hydroxybutanoyl-[acyl-carrier-protein] hydro-lyase (MNXR151_i), EC 2.3.1.85, 2.3.1.86, 4.2.1.58, 4.2.1.59
   H2O + trans-Hex-2-enoyl-[acp] ⇌ (R)-3-Hydroxyhexanoyl-[acp]  (intracellular)
   Genes: YSA_02562 or YSA_08507
   KEGG R04954

15. (3R)-3-Hydroxybutanoyl-[acyl-carrier protein]:NADP+ oxidoreductase (MNXR15709_i), EC 1.1.1.100, 2.3.1.85, 2.3.1.86
   H(+) + acetoacetyl-[acyl-carrier protein] + NADPH ⇌ NADP(+) + (3R)-3-Hydroxybutanoyl-[acyl-carrier protein]  (intracellular)
   Genes: YSA_00165 or YSA_00492 or YSA_01907 or YSA_02046 or YSA_06185 or YSA_09856
   KEGG R04533

16. (3R)-3-Hydroxybutanoyl-[acyl-carrier-protein] hydro-lyase (MNXR7646_i), EC 4.2.1.58, 4.2.1.59
   H2O + But-2-enoyl-[acyl-carrier protein] ⇌ (3R)-3-Hydroxybutanoyl-[acyl-carrier protein]  (intracellular)
   Genes: YSA_02562 or YSA_08507
   KEGG R04428

17. acetyl-CoA:[acyl-carrier-protein] S-acetyltransferase (MNXR35617_i), EC 2.3.1.179, 2.3.1.180, 2.3.1.38, 2.3.1.41, 2.3.1.85, 2.3.1.86
   CoA + acetyl-[acyl-carrier protein] ⇌ acetyl-CoA(4-) + holo-[acyl-carrier protein]  (intracellular)
   Genes: YSA_08068
   KEGG R01624

18. R07762 (MNXR36453_i), EC 2.3.1.179, 2.3.1.199, 2.3.1.41
   CO(2) + 3-Oxostearoyl-[acp] + holo-[acyl-carrier protein] ⇌ carboxyacetyl-[acyl-carrier protein] + palmitoyl-[acyl-carrier protein]  (intracellular)
   Genes: YSA_01903 or YSA_11075 or YSA_08506
   KEGG R07762

19. Acyl-[acyl-carrier-protein]:malonyl-[acyl-carrier-protein] C-acyltransferase (decarboxylating) (MNXR36022_i), EC 2.3.1.179, 2.3.1.180, 2.3.1.41, 2.3.1.85, 2.3.1.86
   acetyl-[acyl-carrier protein] + carboxyacetyl-[acyl-carrier protein] ⇌ acetoacetyl-[acyl-carrier protein] + CO(2) + holo-[acyl-carrier protein]  (intracellular)
   Genes: YSA_08068 or YSA_08506 or YSA_01903 or YSA_11075
   KEGG R04355

20. Tetradecanoyl-[acyl-carrier protein]:malonyl-[acyl-carrier-protein] C-acyltransferase (decarboxylating) (MNXR36129_i), EC 2.3.1.179, 2.3.1.180, 2.3.1.41, 2.3.1.85, 2.3.1.86
   CO(2) + 3-oxopalmitoyl-[acyl-carrier protein] + holo-[acyl-carrier protein] ⇌ carboxyacetyl-[acyl-carrier protein] + myristoyl-[acyl-carrier protein]  (intracellular)
   Genes: YSA_01903 or YSA_11075 or YSA_08506
   KEGG R04968

21. dodecanoyl-[acyl-carrier-protein]:malonyl-[acyl-carrier-protein] C-acyltransferase (decarboxylating) (MNXR54913_i), EC 2.3.1.179, 2.3.1.180, 2.3.1.41, 2.3.1.85, 2.3.1.86
   CO(2) + 3-Oxotetradecanoyl-[acp] + holo-[acyl-carrier protein] ⇌ carboxyacetyl-[acyl-carrier protein] + a dodecanoyl-[acp]  (intracellular)
   Genes: YSA_01903 or YSA_11075 or YSA_08506
   KEGG R04726

22. Decanoyl-[acyl-carrier protein]:malonyl-[acyl-carrier-protein] C-acyltransferase (decarboxylating) (MNXR36128_i), EC 2.3.1.179, 2.3.1.180, 2.3.1.41, 2.3.1.85, 2.3.1.86
   CO(2) + 3-Oxododecanoyl-[acp] + holo-[acyl-carrier protein] ⇌ decanoyl-[acyl-carrier protein] + carboxyacetyl-[acyl-carrier protein]  (intracellular)
   Genes: YSA_01903 or YSA_11075 or YSA_08506
   KEGG R04963

23. Octanoyl-[acyl-carrier protein]:malonyl-[acyl-carrier-protein] C-acyltransferase (decarboxylating) (MNXR36127_i), EC 2.3.1.179, 2.3.1.180, 2.3.1.41, 2.3.1.85, 2.3.1.86
   CO(2) + 3-Oxodecanoyl-[acp] + holo-[acyl-carrier protein] ⇌ carboxyacetyl-[acyl-carrier protein] + octanoyl-[acyl-carrier protein]  (intracellular)
   Genes: YSA_01903 or YSA_11075 or YSA_08506
   KEGG R04960

24. hexanoyl-[acyl-carrier protein]:malonyl-[acyl-carrier-protein] C-acyltransferase (decarboxylating) (MNXR36126_i), EC 2.3.1.179, 2.3.1.180, 2.3.1.41, 2.3.1.85, 2.3.1.86
   CO(2) + 3-Oxooctanoyl-[acp] + holo-[acyl-carrier protein] ⇌ carboxyacetyl-[acyl-carrier protein] + Hexanoyl-[acp]  (intracellular)
   Genes: YSA_01903 or YSA_11075 or YSA_08506
   KEGG R04957

25. butyryl-[acyl-carrier protein]:malonyl-[acyl-carrier-protein] C-acyltransferase (decarboxylating) (MNXR36125_i), EC 2.3.1.179, 2.3.1.180, 2.3.1.41, 2.3.1.85, 2.3.1.86
   CO(2) + 3-Oxohexanoyl-[acp] + holo-[acyl-carrier protein] ⇌ carboxyacetyl-[acyl-carrier protein] + Butyryl-[acp]  (intracellular)
   Genes: YSA_01903 or YSA_11075 or YSA_08506
   KEGG R04952

26. Malonyl-CoA:[acyl-carrier-protein] S-malonyltransferase (MNXR35619_i), EC 2.3.1.0, 2.3.1.39, 2.3.1.85, 2.3.1.86
   CoA + carboxyacetyl-[acyl-carrier protein] ⇌ malonyl-CoA(5-) + holo-[acyl-carrier protein]  (intracellular)
   Genes: YSA_01909
   KEGG R01626

27. Acetyl-CoA:carbon-dioxide ligase (ADP-forming) (MNXR358_i), EC 6.4.1.2
   H(+) + malonyl-CoA(5-) + ADP + phosphate ⇌ acetyl-CoA(4-) + ATP + bicarbonate  (intracellular)
   Genes: YSA_01833 or YSA_02554 or YSA_06143 or YSA_06146
   KEGG R00742

28. Palmitate:CoA ligase (AMP-forming) (MNXR2003_i), EC 6.2.1.12, 6.2.1.3
   diphosphate(3-) + AMP + palmitoyl-CoA ⇌ palmitate + CoA + ATP  (intracellular)
   Genes: YSA_07794 or YSA_07799
   KEGG R01280

Genes: YSA_02562, YSA_01903, YSA_11075, YSA_08506, YSA_00165, YSA_00492, YSA_01907, YSA_02046, YSA_06185, YSA_09856, YSA_08068, YSA_08507, YSA_01909, YSA_07794, YSA_07799, YSA_01833, YSA_02554, YSA_06143, YSA_06146